A KEGG organism pathway
Organism: Streptomyces sp. Go40/10 (Prokaryotes > Bacteria > Actinomycetota > Streptomyces)
Derived from the reference map by orthology, which does not show that the pathway is active here.

## Reaction sequence 1
Step 1: Propanoyl-CoA => (S)-Methylmalonyl-CoA. ATP + Propanoyl-CoA + HCO3- <=> ADP + Orthophosphate + (S)-Methylmalonyl-CoA (R01859, EC 6.4.1.3). Catalysed by acetyl-CoA/propionyl-CoA/long-chain acyl-CoA carboxylase, biotin carboxylase, biotin carboxyl carrier protein: KBP30_16430, KBP30_30385; propionyl-CoA/long-chain acyl-CoA carboxylase carboxyl transferase subunit: KBP30_16410; acyl-CoA carboxylase epsilon subunit: KBP30_16415.
Step 2: (S)-Methylmalonyl-CoA <=> (R)-Methylmalonyl-CoA. (R)-Methylmalonyl-CoA <=> (S)-Methylmalonyl-CoA (R02765, EC 5.1.99.1). Catalysed by methylmalonyl-CoA/ethylmalonyl-CoA epimerase: mce (KBP30_13980).
Step 3: (R)-Methylmalonyl-CoA <=> Succinyl-CoA (R00833, EC 5.4.99.2). Catalysed by methylmalonyl-CoA mutase: KBP30_11350, scpA (KBP30_11355); methylmalonyl-CoA mutase, N-terminal domain: KBP30_16675.

## Further reactions
Propanoyl-CoA <=> Propenoyl-CoA. Propanoyl-CoA + Oxygen <=> Propenoyl-CoA + Hydrogen peroxide (R12356, EC 1.3.3.6). Catalysed by acyl-CoA oxidase: KBP30_00300, KBP30_41305.
Propenoyl-CoA <=> 3-Hydroxypropionyl-CoA. 3-Hydroxypropionyl-CoA <=> Propenoyl-CoA + H2O (R03045, EC 4.2.1.17). Catalysed by enoyl-CoA hydratase: KBP30_13680; 3-hydroxyacyl-CoA dehydrogenase / enoyl-CoA hydratase / 3-hydroxybutyryl-CoA epimerase: KBP30_07695.
3-Oxopropanoate => Acetyl-CoA. 3-Oxopropanoate + CoA + NAD+ <=> Acetyl-CoA + CO2 + NADH + H+ (R00705, EC 1.2.1.18, 1.2.1.27). Catalysed by malonate-semialdehyde dehydrogenase (acetylating) / methylmalonate-semialdehyde dehydrogenase: mmsA (KBP30_25895).
3-Oxopropanoate => Acetyl-CoA. 3-Oxopropanoate + CoA + NADP+ <=> Acetyl-CoA + CO2 + NADPH + H+ (R00706, EC 1.2.1.18). Catalysed by malonate-semialdehyde dehydrogenase (acetylating) / methylmalonate-semialdehyde dehydrogenase: mmsA.
(Z)-But-2-ene-1,2,3-tricarboxylate <=> (2S,3R)-3-Hydroxybutane-1,2,3-tricarboxylate. (2S,3R)-3-Hydroxybutane-1,2,3-tricarboxylate <=> (Z)-But-2-ene-1,2,3-tricarboxylate + H2O (R04425, EC 4.2.1.99). Catalysed by aconitate hydratase A / 2-methylisocitrate dehydratase: acnA (KBP30_11110).
Propanoyl-CoA <=> Propionyladenylate. Propionyladenylate + CoA <=> AMP + Propanoyl-CoA (R00926, EC 6.2.1.1). Catalysed by acetyl-CoA synthetase: KBP30_10190, acs (KBP30_19140).
Propionyladenylate <=> Propanoate. ATP + Propanoate <=> Diphosphate + Propionyladenylate (R01354, EC 6.2.1.1). Catalysed by acetyl-CoA synthetase: KBP30_10190, acs.
Propanoate <=> Propanoyl-CoA. ATP + Propanoate + CoA <=> ADP + Orthophosphate + Propanoyl-CoA (R00920, EC 6.2.1.13). Catalysed by acetate---CoA ligase (ADP-forming): KBP30_23205.
Propanoyl phosphate <=> Propanoyl-CoA. Propanoyl-CoA + Orthophosphate <=> Propanoyl phosphate + CoA (R00921, EC 2.3.1.8). Catalysed by phosphate acetyltransferase: pta (KBP30_13865).
Thiamin diphosphate + 2-Oxobutanoate => 2-(alpha-Hydroxypropyl)thiamine diphosphate. 2-Oxobutanoate + Thiamin diphosphate <=> 2-(alpha-Hydroxypropyl)thiamine diphosphate + CO2 (R10996, EC 1.2.4.4). Catalysed by 2-oxoisovalerate dehydrogenase E1 component subunit alpha: pdhA (KBP30_21415), pdhA (KBP30_21475); 2-oxoisovalerate dehydrogenase E1 component subunit beta: KBP30_21420, KBP30_21480.
2-(alpha-Hydroxypropyl)thiamine diphosphate + Enzyme N6-(lipoyl)lysine <=> Enzyme N6-(S-propyldihydrolipoyl)lysine + Thiamin diphosphate (R10997, EC 1.2.4.4). Catalysed by 2-oxoisovalerate dehydrogenase E1 component subunit alpha: pdhA; 2-oxoisovalerate dehydrogenase E1 component subunit beta: KBP30_21420, KBP30_21480.
Enzyme N6-(S-propyldihydrolipoyl)lysine => Enzyme N6-(dihydrolipoyl)lysine + Propanoyl-CoA. Propanoyl-CoA + Enzyme N6-(dihydrolipoyl)lysine <=> CoA + Enzyme N6-(S-propyldihydrolipoyl)lysine (R10998, EC 2.3.1.168). Catalysed by 2-oxoisovalerate dehydrogenase E2 component (dihydrolipoyl transacylase): KBP30_21425, KBP30_21485.
Enzyme N6-(dihydrolipoyl)lysine => Enzyme N6-(lipoyl)lysine. Enzyme N6-(dihydrolipoyl)lysine + NAD+ <=> Enzyme N6-(lipoyl)lysine + NADH + H+ (R07618, EC 1.8.1.4). Catalysed by dihydrolipoyl dehydrogenase: lpdA (KBP30_10710), lpdA (KBP30_28825).
Propanoate <=> Propanoyl phosphate. ATP + Propanoate <=> ADP + Propanoyl phosphate (R01353, EC 2.7.2.1). Catalysed by acetate kinase: KBP30_13870.
beta-Alanine <=> 3-Oxopropanoate. beta-Alanine + 2-Oxoglutarate <=> 3-Oxopropanoate + L-Glutamate (R00908, EC 2.6.1.19). Catalysed by 4-aminobutyrate aminotransferase: KBP30_08785; 4-aminobutyrate aminotransferase / (S)-3-amino-2-methylpropionate transaminase / 5-aminovalerate transaminase: gabT (KBP30_12575).
Acetyl-CoA => Malonyl-CoA. ATP + Acetyl-CoA + HCO3- <=> ADP + Orthophosphate + Malonyl-CoA (R00742, EC 6.4.1.2). Catalysed by acetyl-CoA/propionyl-CoA/long-chain acyl-CoA carboxylase, biotin carboxylase, biotin carboxyl carrier protein: KBP30_16430, KBP30_30385.
(S)-Methylmalonate semialdehyde => Propanoyl-CoA. (S)-Methylmalonate semialdehyde + CoA + NAD+ <=> Propanoyl-CoA + CO2 + NADH + H+ (R00935, EC 1.2.1.27). Catalysed by malonate-semialdehyde dehydrogenase (acetylating) / methylmalonate-semialdehyde dehydrogenase: mmsA.
Succinate <=> Succinyl-CoA. ATP + Succinate + CoA <=> ADP + Orthophosphate + Succinyl-CoA (R00405, EC 6.2.1.5). Catalysed by succinyl-CoA synthetase alpha subunit: sucD (KBP30_16990); succinyl-CoA synthetase beta subunit: sucC (KBP30_16995).
2-Hydroxybutanoic acid <=> 2-Oxobutanoate. 2-Hydroxybutanoic acid + NAD+ <=> 2-Oxobutanoate + NADH + H+ (R01000, EC 1.1.1.27). Catalysed by L-lactate dehydrogenase: KBP30_00545.

## Compounds on the reference map, across all species
Acetyl-CoA; Oxaloacetate; Succinate; Thiamin diphosphate; Malonyl-CoA; Succinyl-CoA; beta-Alanine; Propanoyl-CoA; 2-Oxobutanoate; Glycerone phosphate; Propanoate; (S)-Lactate; 3-Oxopropanoate; (S)-Lactaldehyde; Propanal; Acrylic acid; Methylglyoxal; Propane-1,2-diol; (S)-Methylmalonyl-CoA; Propynoate; Lactoyl-CoA; Propenoyl-CoA; 3-Hydroxypropanoate; (R)-Methylmalonyl-CoA; Methylmalonate; 2-Methylcitrate; beta-Alanyl-CoA; Propanoyl phosphate; (Z)-But-2-ene-1,2,3-tricarboxylate; (2S,3R)-3-Hydroxybutane-1,2,3-tricarboxylate; Hydroxyacetone; 3-Hydroxypropionyl-CoA; Propane-1-ol; Propionyladenylate; 2-Hydroxybutanoic acid; 3-Oxopropionyl-CoA; (S)-Methylmalonate semialdehyde; Enzyme N6-(lipoyl)lysine; Enzyme N6-(dihydrolipoyl)lysine; 2-(alpha-Hydroxypropyl)thiamine diphosphate; Enzyme N6-(S-propyldihydrolipoyl)lysine; 2-Methyl-trans-aconitate

This pathway is Propanoate metabolism - Streptomyces sp. Go40/10.
KEGG pathway stgo00640
Class: Metabolism > Carbohydrate metabolism

## Modules complete in this genome
Propanoyl-CoA metabolism, propanoyl-CoA => succinyl-CoA (M00741)

## Related pathways
Glycolysis / Gluconeogenesis; Citrate cycle (TCA cycle); Glycine, serine and threonine metabolism; Cysteine and methionine metabolism; Valine, leucine and isoleucine degradation; beta-Alanine metabolism; Pyruvate metabolism; C5-Branched dibasic acid metabolism; Pantothenate and CoA biosynthesis
